Lactobacillus reuteri strain 601f (Tjmoutinho/Lactobacillus), a genome-scale metabolic model of Limosilactobacillus reuteri: subsystems with one or two reactions
The model file names no subsystems; reactions are grouped by the subsystem or pathway that their identifiers have in BiGG, VMH, KEGG or MetaCyc, so a group may be only a fragment of its pathway.

Sphingolipid metabolism
1. beta-D-Galactosyl-1,4-beta-D-glucosylceramide galactohydrolase (rxn11567_c), EC 3.2.1.23
   H2O + LacCer <=> Galactose + Glucocerebroside  (cytosol)
   Genes: 1598_._322_._peg_._1402
2. beta-D-Galactosyl-1,4-beta-D-glucosylceramide galactohydrolase (rxn02409_c), EC 3.2.1.23
   H2O + LacCer <=> beta D-Galactose + Glucocerebroside  (cytosol)
   Genes: 1598_._322_._peg_._1402

Biosynthesis of siderophore group nonribosomal peptides
1. Isochorismate pyruvate-hydrolase (rxn02177_c), EC 3.3.2.1
   H2O + Isochorismate => Pyruvate + 2,3-Dihydroxy-2,3-dihydrobenzoate  (cytosol)
   Genes: 1598_._322_._peg_._106

Benzoate degradation
1. (S)-3-Hydroxybutanoyl-CoA:NADP+ oxidoreductase (rxn01452_c), EC 1.1.1.157
   NADP + (S)-3-Hydroxybutyryl-CoA <=> NADPH + H+ + Acetoacetyl-CoA  (cytosol)
   Genes: 1598_._322_._peg_._1960 or 1598_._322_._peg_._1960
2. 4-Carboxymuconolactone carboxy-lyase (rxn02483_c), EC 4.1.1.44
   H+ + 4-Carboxymuconolactone => CO2 + 3-oxoadipate-enol-lactone  (cytosol)
   Genes: 1598_._322_._peg_._1729

Limonene and pinene degradation
1. trans-2-Methyl-5-isopropylhexa-2,5-dienal dehydrogenase (rxn04271_c), EC 1.2.1.-
   H2O + NAD + trans-2-Methyl-5-isopropylhexa-2,5-dienal <=> NADH + 2 H+ + trans-2-Methyl-5-isopropylhexa-2,5-dienoic acid  (cytosol)
   Genes: 1598_._322_._peg_._2283
2. cis-2-Methyl-5-isopropylhexa-2,5-dienal dehydrogenase (rxn04270_c), EC 1.2.1.-
   H2O + NAD + cis-2-Methyl-5-isopropylhexa-2,5-dienal <=> NADH + 2 H+ + cis-2-Methyl-5-isopropylhexa-2,5-dienoic acid  (cytosol)
   Genes: 1598_._322_._peg_._2283

S-adenosyl-L-methionine cycle I
1. S-ribosylhomocysteine lyase (rxn05958_c), EC 4.4.1.21
   S-Ribosylhomocysteine => Homocysteine + 4-5-dihydroxy-2-3-pentanedione  (cytosol)
   Genes: 1598_._322_._peg_._2069

(aminomethyl)phosphonate degradation
1. diphosphate phosphohydrolase (rxn00001_c), EC 3.6.1.1
   H2O + PPi => 2 Phosphate + H+  (cytosol)
   Genes: 1598_._322_._peg_._380

Phosphonate and phosphinate metabolism
1. CTP:ethanolamine-phosphate cytidylyltransferase (rxn02961_c), EC 2.7.7.14
   CTP + Ciliatine <=> PPi + H+ + CMPciliatine  (cytosol)
   Genes: 1598_._322_._peg_._504

Ascorbate and aldarate metabolism
1. galactarate hydro-lyase (5-dehydro-4-deoxy-D-glucarate-forming) (rxn03887_c), EC 4.2.1.42
   D-Mucic acid => H2O + 5-Dehydro-4-deoxy-D-glucarate  (cytosol)
   Genes: 1598_._322_._peg_._788
2. rxn07493 (rxn07493_c), EC 2.7.7.-, 2.7.7.69
   Phosphate + H+ + GDP-L-galactose <=> GDP + L-Galactose 1-phosphate  (cytosol)
   Genes: 1598_._322_._peg_._847

Taurine and hypotaurine metabolism
1. ATP:acetate phosphotransferase (rxn00225_c), EC 2.7.2.1, 2.7.2.15
   ATP + Acetate <=> ADP + Acetylphosphate  (cytosol)
   Genes: 1598_._322_._peg_._1780
2. acetyl-CoA:phosphate acetyltransferase (rxn00173_c), EC 2.3.1.8
   Phosphate + Acetyl-CoA <=> CoA + Acetylphosphate  (cytosol)
   Genes: 1598_._322_._peg_._1894

Inositol phosphate metabolism
1. 1D-myo-Inositol 1-phosphate phosphohydrolase (rxn00881_c), EC 3.1.3.25
   H2O + Inositol 1-phosphate => Phosphate + L-Inositol  (cytosol)
   Genes: 1598_._322_._peg_._696
2. 1D-myo-Inositol 4-phosphate phosphohydrolase (rxn00882_c), EC 3.1.3.25
   H2O + Inositol 4-phosphate => Phosphate + L-Inositol  (cytosol)
   Genes: 1598_._322_._peg_._696

pyruvate fermentation to opines
1. N-(D-1-carboxyethyl)-beta-alanine:NAD+ oxidoreductase (beta-alanine-forming) (rxn00655_c), EC 1.5.1.26
   H2O + NAD + beta-Alanopine <=> NADH + Pyruvate + H+ + beta-Alanine  (cytosol)
   Genes: 1598_._322_._peg_._850

L-proline biosynthesis II (from arginine)
1. L-Citrulline N5-carbamoyldihydrolase (rxn00465_c), EC 3.5.1.20
   H2O + 2 H+ + Citrulline <=> CO2 + NH3 + Ornithine  (cytosol)
   Genes: 1598_._322_._peg_._1766

poly(ribitol phosphate) wall teichoic acid biosynthesis I (B. subtilis)
1. UDP-N-acetyl-D-mannosamine:N-acetyl-beta-D-glucosaminyldiphosphoundecaprenol beta-1,4-N-acetylmannosaminyltransferase (rxn03852_c), EC 2.4.1.187
   UDP-N-acetyl-D-mannosamine + Undecaprenyl diphospho N-acetyl-glucosamine <=> UDP + N-Acetyl-beta-D-mannosaminyl-1,4-N-acetyl-D- glucosaminyldiphosphoundecaprenol  (cytosol)
   Genes: 1598_._322_._peg_._219

Steroid biosynthesis
1. rxn07312 (rxn07312_c), EC 2.1.1.41
   S-Adenosyl-L-methionine + Cycloartenol <=> S-Adenosyl-homocysteine + H+ + 24-Methylenecycloartanol  (cytosol)
   Genes: 1598_._322_._peg_._849
2. S-Adenosyl-L-methionine:zymosterol C-methyltransferase (rxn03063_c), EC 2.1.1.41
   S-Adenosyl-L-methionine + Zymosterol <=> S-Adenosyl-homocysteine + H+ + Fecosterol  (cytosol)
   Genes: 1598_._322_._peg_._849

fructan biosynthesis
1. sucrose:sucrose 1'-beta-D-fructosyltransferase (rxn00012_c), EC 2.4.1.99
   2 Sucrose <=> D-Glucose + 1F-beta-D-Fructosylsucrose  (cytosol)
   Genes: 1598_._322_._peg_._1562

glycerol degradation I
1. glycerol transport in/out via diffusion reversible (rxn05581_c)
   Glycerol [cytosol] <=> Glycerol [extracellular]
   Genes: 1598_._322_._peg_._2097

citrate lyase activation
1. ATP:3'-dephospho-CoA 5-triphosphoribosyltransferase (rxn09320_c), EC 2.4.2.52, 2.7.8.25
   ATP + Dephospho-CoA <=> Adenine + 2'-(5''-triphosphoribosyl)-3'-dephospho-CoA  (cytosol)
   Genes: 1598_._322_._peg_._1320 or 1598_._322_._peg_._1321

Clavulanic acid biosynthesis
1. rxn03762 (rxn03762_c), EC 2.5.1.66
   L-Arginine + Glyceraldehyde3-phosphate <=> Phosphate + H+ + L-N2-(2-Carboxyethyl)arginine  (cytosol)
   Genes: 1598_._322_._peg_._1305 or 1598_._322_._peg_._148

Carbon fixation in photosynthetic organisms
1. Sedoheptulose 1,7-bisphosphate D-glyceraldehyde-3-phosphate-lyase (rxn01334_c), EC 4.1.2.-, 4.1.2.13
   Sedoheptulose 1,7-bisphosphate <=> Glycerone-phosphate + D-Erythrose4-phosphate  (cytosol)
   Genes: 1598_._322_._peg_._141
2. D-fructose-6-phosphate D-erythrose-4-phosphate-lyase (adding phosphate; acetyl-phosphate-forming) (rxn00548_c), EC 4.1.2.22
   Phosphate + D-fructose-6-phosphate => H2O + Acetylphosphate + D-Erythrose4-phosphate  (cytosol)
   Genes: 1598_._322_._peg_._2090

Aminobenzoate degradation
1. Acylamide aminohydrolase (rxn03869_c), EC 3.5.1.4
   H2O + Benzamide => NH3 + Benzoate  (cytosol)
   Genes: 1598_._322_._peg_._413

acetyl-CoA fermentation to butanoate II
1. (S)-3-Hydroxybutanoyl-CoA:NADP+ oxidoreductase (rxn03861_c), EC 1.1.1.157, 1.1.1.36
   NADP + 3-Hydroxybutanoyl-CoA <=> NADPH + 2 H+ + Acetoacetyl-CoA  (cytosol)
   Genes: 1598_._322_._peg_._1960

Synthesis and degradation of ketone bodies
1. acetyl-CoA:acetoacetyl-CoA C-acetyltransferase (thioester-hydrolysing, carboxymethyl-forming) (rxn01454_c), EC 2.3.3.10, 4.1.3.5
   H2O + Acetyl-CoA + Acetoacetyl-CoA => CoA + H+ + HMG-CoA  (cytosol)
   Genes: 1598_._322_._peg_._1210

1,3-propanediol biosynthesis (engineered)
1. D-glucose transport in via proton symport (rxn05573_c)
   D-Glucose [extracellular] + H+ [extracellular] <=> D-Glucose [cytosol] + H+ [cytosol]
   Genes: 1598_._322_._peg_._1985

Ether lipid metabolism
1. rxn07261 (rxn07261_c), EC 2.7.8.1
   CMP + 2 H+ + Plasmenylethanolamine <=> CDPethanolamine + 1-Alkenyl-2-acylglycerol  (cytosol)
   Genes: 1598_._322_._peg_._1915 or 1598_._322_._peg_._454
2. CDPethanolamine:1-alkyl-2-acylglycerol ethanolaminephosphotransferase (rxn07100_c), EC 2.7.8.1
   CDPethanolamine + 1-Alkyl-2-acylglycerol <=> CMP + 2 H+ + 1-Alkyl-2-acylglycerophosphoethanolamine  (cytosol)
   Genes: 1598_._322_._peg_._1915 or 1598_._322_._peg_._454

Lipoic acid metabolism
1. ATP:lipoate adenylyltransferase (rxn07584_c), EC 2.7.7.63
   ATP + Lipoate <=> PPi + Lipoyl-AMP  (cytosol)
   Genes: 1598_._322_._peg_._2172

succinoglycan biosynthesis
1. UDP galactose:undecaprenyl-phosphate galactose phosphotransferase (rxn01119_c), EC 2.7.8.6
   UDP-galactose + Undecaprenylphosphate <=> UMP + alpha-D-Galactosyl-diphosphoundecaprenol  (cytosol)
   Genes: 1598_._322_._peg_._1429 or 1598_._322_._peg_._2047

superpathway of chorismate metabolism
1. GTP 7,8-8,9-dihydrolase (rxn00299_c), EC 3.5.4.16
   H2O + GTP => Formate + H+ + 7,8-Dihydroneopterin 3'-triphosphate  (cytosol)
   Genes: 1598_._322_._peg_._972
2. 1,4-dihydroxy-2-naphthoate octaprenyltransferase (rxn08333_c), EC 2.5.1.74
   1-4-Dihydroxy-2-naphthoate + Farnesylfarnesylgeraniol => CO2 + PPi + 2-Demethylmenaquinol 8  (cytosol)

Polycyclic aromatic hydrocarbon degradation
1. rxn03921 (rxn03921_c), EC 1.2.1.-
   H2O + NAD + 1-Hydroxy-2-naphthaldehyde <=> NADH + 2 H+ + 1-Hydroxy-2-naphthoate  (cytosol)
   Genes: 1598_._322_._peg_._2283
2. 2-formylbenzoate:NAD+ oxidoreductase (rxn03915_c), EC 1.2.1.78
   H2O + NAD + o-Formylbenzoic acid <=> NADH + 2 H+ + Phthalate  (cytosol)
   Genes: 1598_._322_._peg_._2283

Lysine degradation
1. 6-Amino-2-oxohexanoate cyclation (rxn02916_c)
   2-Oxo-6-aminocaproate => H2O + H+ + delta1-Piperideine-2-carboxylate  (cytosol)
2. N2-(D-1-carboxylethyl)-L-lysine:NADP+ oxidoreductase (L-lysine-forming) (rxn00314_c), EC 1.5.1.16
   H2O + NADP + Lysopine <=> NADPH + Pyruvate + L-Lysine + H+  (cytosol)
   Genes: 1598_._322_._peg_._1688 or 1598_._322_._peg_._410

Chloroalkane and chloroalkene degradation
1. trans-3-Chloro-2-propene-1-ol:NAD+ oxidoreductase (rxn14054_c), EC 1.1.1.1
   NAD + trans-3-Chloro-2-propene-1-ol <=> NADH + H+ + 3-Chloroallyl aldehyde  (cytosol)
   Genes: 1598_._322_._peg_._1231 or 1598_._322_._peg_._1651 or 1598_._322_._peg_._645 or 1598_._322_._peg_._669
2. cis-3-Chloro-2-propene-1-ol:NAD+ oxidoreductase (rxn14089_c), EC 1.1.1.1
   NAD + cis-3-Chloro-2-propene-1-ol <=> NADH + H+ + cis-3-Chloroallyl aldehyde  (cytosol)
   Genes: 1598_._322_._peg_._1231 or 1598_._322_._peg_._1651 or 1598_._322_._peg_._645 or 1598_._322_._peg_._669

Phenylalanine, tyrosine and tryptophan biosynthesis
1. 5-O-(1-Carboxyvinyl)-3-phosphoshikimate phosphate-lyase (chorismate-forming) (rxn01255_c), EC 4.2.3.5
   5-O--1-Carboxyvinyl-3-phosphoshikimate => Phosphate + Chorismate  (cytosol)
   Genes: 1598_._322_._peg_._1525

Flavone and flavonol biosynthesis
1. S-Adenosyl-L-methionine:5,7,4'-trihydroxyflavone 4'-O-methyltransferase (rxn02548_c), EC 2.1.1.75
   S-Adenosyl-L-methionine + Apigenin <=> S-Adenosyl-homocysteine + H+ + Acacetin  (cytosol)
   Genes: 1598_._322_._peg_._1940

rubber biosynthesis
1. Farnesyl diphosphate:Isopentenyl diphosphate farnesyl cistransferase (rxn03843_c), EC 2.5.1.-
   Isopentenyldiphosphate + Farnesyldiphosphate => PPi + H+ + trans,trans,cis-Geranylgeranyl diphosphate  (cytosol)
   Genes: 1598_._322_._peg_._1741

beta-Alanine metabolism
1. beta-alanyl-CoA ammonia-lyase (acryloyl-CoA-forming) (rxn02182_c), EC 4.3.1.6
   beta-Alanyl-CoA <=> NH3 + Acrylyl-CoA  (cytosol)
   Genes: 1598_._322_._peg_._1768
2. L-aspartate 1-carboxy-lyase (beta-alanine-forming) (rxn00346_c), EC 4.1.1.11, 4.1.1.15
   L-Aspartate + H+ => CO2 + beta-Alanine  (cytosol)
   Genes: 1598_._322_._peg_._1542

Nitrogen metabolism
1. nitrite:NADP+ oxidoreductase (rxn00572_c), EC 1.7.1.2, 1.7.1.3
   H2O + NADP + Nitrite <=> NADPH + H+ + Nitrate  (cytosol)
   Genes: 1598_._322_._peg_._84

sophoraflavanone G biosynthesis
1. dimethylallyl-diphosphate:leachianone-G 2''-dimethylallyltransferase (rxn14090_c), EC 2.5.1.71
   DMAPP + Leachianone G <=> PPi + H+ + Sophoraflavanone G  (cytosol)
   Genes: 1598_._322_._peg_._65

heterolactic fermentation
1. rxn11040 (rxn11040_c), EC 1.1.1.343, 1.1.1.44
   NAD + 6-Phospho-D-gluconate <=> NADH + CO2 + D-Ribulose5-phosphate  (cytosol)
   Genes: 1598_._322_._peg_._2112

ATP biosynthesis
1. F(1)-ATPase (rxn10042_c), EC 3.6.3.14, 7.1.2.2
   ADP [cytosol] + Phosphate [cytosol] + 4 H+ [extracellular] <=> H2O [cytosol] + ATP [cytosol] + 3 H+ [cytosol]
   Genes: 1598_._322_._peg_._1308 and 1598_._322_._peg_._1309 and 1598_._322_._peg_._1310 and 1598_._322_._peg_._1311

Biotin metabolism
1. S-Adenosyl-L-methionine:8-amino-7-oxononanoate aminotransferase (rxn02312_c), EC 2.6.1.62
   S-Adenosyl-L-methionine + 8-Amino-7-oxononanoate <=> 7-8-Diaminononanoate + S-Adenosyl-4-methylthio-2-oxobutanoate  (cytosol)
   Genes: 1598_._322_._peg_._2339

D-Alanine metabolism
1. alanine racemase (rxn00283_c), EC 5.1.1.1
   L-Alanine <=> D-Alanine  (cytosol)
   Genes: 1598_._322_._peg_._126 or (1598_._322_._peg_._1532 or 1598_._322_._peg_._1564)
2. D-AlanineD-Alanine ligase (ADP-forming) (rxn00851_c), EC 6.3.2.4
   ATP + 2 D-Alanine => ADP + Phosphate + H+ + Ala-Ala  (cytosol)

Citrate cycle (TCA cycle)
1. (S)-malate hydro-lyase (fumarate-forming) (rxn00799_c), EC 4.2.1.2
   L-Malate <=> H2O + Fumarate  (cytosol)
   Genes: 1598_._322_._peg_._1235

Lipopolysaccharide biosynthesis
1. CTP:3-deoxy-D-manno-octulosonate cytidylyltransferase (rxn02405_c), EC 2.7.7.38
   CTP + KDO => PPi + H+ + CMP-KDO  (cytosol)
   Genes: 1598_._322_._peg_._1742

superpathway of methylglyoxal degradation
1. D-lactate dehydrogenase (rxn08783_c), EC 1.1.-.-, 1.1.2.4, 1.1.5.-
   D-Lactate + Ubiquinone-8 => Pyruvate + Ubiquinol-8  (cytosol)
   Genes: 1598_._322_._peg_._1227 or 1598_._322_._peg_._1228 or 1598_._322_._peg_._1736 or 1598_._322_._peg_._2096 or 1598_._322_._peg_._761

aerobic respiration I (cytochrome c)
1. dihydronicotinamide adenine dinucleotide-coenzyme Q reductase (rxn08975_c), EC 1.6.5.2, 1.6.5.3, 1.6.5.9
   NADH + H+ + Ubiquinone-8 => NAD + Ubiquinol-8  (cytosol)
   Genes: 1598_._322_._peg_._1716

dibenzothiophene desulfurization
1. 2'-hydroxybiphenyl-2-sulfinate sulfohydrolase (rxn05060_c), EC 3.13.1.3
   H2O + 2'-Hydroxybiphenyl-2-sulfinate <=> Sulfite + 2-Biphenylol  (cytosol)
   Genes: 1598_._322_._peg_._824

lactose degradation II
1. 3-Ketolactose galactohydrolase (rxn03273_c), EC 3.2.1.23
   H2O + 3-Ketolactose <=> beta-D-Glucose + 3-Keto-beta-D-galactose  (cytosol)
   Genes: 1598_._322_._peg_._1402

Toluene degradation
1. (3S)-3-Hydroxyacyl-CoA:NAD+ oxidoreductase (rxn03860_c), EC 1.1.1.35
   NAD + (Hydroxymethylphenyl)succinyl-CoA <=> NADH + H+ + Benzoylsuccinyl-CoA  (cytosol)
   Genes: 1598_._322_._peg_._1960

Carotenoid biosynthesis
1. violaxanthin-neoxanthin isomerase (epoxide-opening) (rxn04757_c), EC 5.3.99.9
   Violaxanthin <=> Neoxanthin  (cytosol)
   Genes: 1598_._322_._peg_._1617 or 1598_._322_._peg_._1702
2. violaxanthin-neoxanthin isomerase (epoxide-opening) (rxn04760_c), EC 5.3.99.9
   9'-cis-Neoxanthin <=> 9-cis-Violaxanthin  (cytosol)
   Genes: 1598_._322_._peg_._1617 or 1598_._322_._peg_._1702

Cyanoamino acid metabolism
1. (Z)-phenylacetaldehyde-oxime hydro-lyase (rxn07454_c), EC 4.99.1.7
   (Z)-Phenylacetaldehyde oxime <=> H2O + Benzyl cyanide  (cytosol)
   Genes: 1598_._322_._peg_._126

Metabolism of xenobiotics by cytochrome P450
1. Trichloroethanol:NAD+ oxidoreductase (rxn04908_c), EC 1.1.1.1
   NADH + H+ + Chloral hydrate <=> H2O + NAD + Trichloroethanol  (cytosol)
   Genes: 1598_._322_._peg_._1231 or 1598_._322_._peg_._1651 or 1598_._322_._peg_._645 or 1598_._322_._peg_._669

Glycosphingolipid biosynthesis - ganglio series
1. CMP-N-acetylneuraminate:alpha-N-acetylneuraminyl-2,3-beta-D-galactoside alpha-2,8-N-acetylneuraminyltransferase (rxn06735_c), EC 2.4.99.8
   CMP-N-acetylneuraminate + GM3 <=> CMP + H+ + GD3  (cytosol)
   Genes: 1598_._322_._peg_._1075
2. D-Galactosyl-N-acetyl-D-galactosaminyl-(N-acetylneuraminyl)-D- galactosyl-D-glucosylceramide galactohydrolase (rxn11612_c), EC 3.2.1.23
   H2O + GM1 <=> Galactose + GM2  (cytosol)
   Genes: 1598_._322_._peg_._1402

Zeatin biosynthesis
1. 2-Isopentenyl-diphosphate:ATP delta2-isopentenyltransferase (rxn07841_c), EC 2.5.1.-, 2.5.1.112
   ATP + DMAPP <=> PPi + H+ + Isopentenyl-ATP  (cytosol)
   Genes: 1598_._322_._peg_._969
2. 2-Isopentenyl-diphosphate:ADP delta2-isopentenyltransferase (rxn07842_c), EC 2.5.1.-, 2.5.1.112
   ADP + DMAPP <=> PPi + H+ + Isopentenyl-ADP  (cytosol)
   Genes: 1598_._322_._peg_._969

L-lysine biosynthesis V
1. rxn04658 (rxn04658_c), EC 1.2.1.-
   NADPH + H+ + N2-Acetyl-L-aminoadipyl-delta-phosphate => NADP + Phosphate + N2-Acetyl-L-aminoadipate semialdehyde  (cytosol)
   Genes: 1598_._322_._peg_._2283

Sesquiterpenoid and triterpenoid biosynthesis
1. (2E,6E)-farnesyl-diphosphate lyase [(3E,6E)-alpha-farnesene-forming] (rxn14294_c), EC 4.2.3.46
   Farnesyldiphosphate <=> PPi + H+ + alpha-Farnesene  (cytosol)
   Genes: 1598_._322_._peg_._1525

Drug metabolism - other enzymes
1. 5-fluorouridine monophosphate:diphosphate phospho-alpha-D-ribosyl-transferase (rxn11759_c), EC 2.4.2.10
   PRPP + 5-FU <=> PPi + 5-Fluorouridine monophosphate  (cytosol)
   Genes: 1598_._322_._peg_._1921
2. 5'-deoxy-5-fluorocytidine aminohydrolase (rxn11749_c), EC 3.5.4.5
   H2O + H+ + 5'-Deoxy-5-fluorocytidine <=> NH3 + Doxifluridine  (cytosol)
   Genes: 1598_._322_._peg_._1072 or 1598_._322_._peg_._1821 or 1598_._322_._peg_._1822

Styrene degradation
1. AMID5 (rxn03839_c), EC 3.5.1.4
   H2O + Acrylamide => NH3 + Acrylate  (cytosol)
   Genes: 1598_._322_._peg_._413

C5-Branched dibasic acid metabolism
1. methyloxaloacetate carboxy-lyase (2-oxobutanoate-forming) (rxn00736_c), EC 4.1.1.3
   CO2 + 2-Oxobutyrate <=> H+ + Methyloxaloacetate  (cytosol)
   Genes: 1598_._322_._peg_._12

Tyrosine metabolism
1. 3,4-Dihydroxyphenylethyleneglycol:NAD+ oxidoreductase (rxn03333_c), EC 1.1.1.1
   NAD + 3,4-Dihydroxyphenylethyleneglycol <=> NADH + H+ + 3,4-Dihydroxymandelaldehyde  (cytosol)
   Genes: 1598_._322_._peg_._1231 or 1598_._322_._peg_._1651 or 1598_._322_._peg_._645 or 1598_._322_._peg_._669

sedoheptulose bisphosphate bypass
1. ATP:Sedoheptulose 7-phosphate 1-phosphotransferase (rxn01343_c), EC 2.7.1.11
   ATP + Sedoheptulose7-phosphate <=> ADP + H+ + Sedoheptulose 1,7-bisphosphate  (cytosol)
   Genes: 1598_._322_._peg_._647 or 1598_._322_._peg_._982

pentose phosphate pathway (oxidative branch) I
1. D-glucose-6-phosphate:NADP+ 1-oxidoreductase (rxn00604_c), EC 1.1.1.363, 1.1.1.49
   NADP + D-glucose-6-phosphate <=> NADPH + H+ + 6-phospho-D-glucono-1-5-lactone  (cytosol)
   Genes: 1598_._322_._peg_._2111

2'-deoxymugineic acid phytosiderophore biosynthesis
1. S-adenosyl-L-methionine:S-adenosyl-L-methionine 3-amino-3-carboxypropyltransferase (rxn00055_c), EC 2.5.1.43
   3 S-Adenosyl-L-methionine <=> 4 H+ + 3 5-Methylthioadenosine + Nicotianamine  (cytosol)
   Genes: 1598_._322_._peg_._1128

superpathway of pentose and pentitol degradation
1. D-Arabinonate hydro-lyase (rxn02172_c), EC 4.2.1.5
   D-Arabinonate <=> H2O + 2-Dehydro-3-deoxy-D-xylonate  (cytosol)
   Genes: 1598_._322_._peg_._1372

enterobacterial common antigen biosynthesis
1. UDP-N-acetyl-D-glucosamine:undecaprenyl-phosphate N-acetyl-D-glucosamine phosphotransferase (rxn08040_c), EC 2.7.8.33
   UDP-N-acetylglucosamine + Undecaprenylphosphate => UMP + Undecaprenyl diphospho N-acetyl-glucosamine  (cytosol)

L-isoleucine degradation I
1. (S)-3-methyl-2-oxopentanoate:NAD+ 2-oxidoreductase (CoA-methylbutanoylating) (rxn02269_c), EC 1.2.1.-, 1.2.1.25
   NAD + CoA + 3MOP => NADH + CO2 + 2-Methylbutyryl-CoA  (cytosol)

heptadecane biosynthesis
1. stearate-[acyl-carrier-protein] ligase (rxn08019_c), EC 6.2.1.20
   ATP + ocdca + ACP => PPi + AMP + 2 H+ + Octadecanoyl-ACP  (cytosol)